1744.0 (lanl/friendlyNets): Citrate cycle (TCA cycle)
Organism: Propionibacterium freudenreichii
11 reactions and 9 genes.
The model file names no subsystems; reactions are grouped by the subsystem or pathway that their identifiers have in BiGG, VMH, KEGG or MetaCyc, so a group may be only a fragment of its pathway.

- L-Malate + NAD ⇌ NADH + Oxaloacetate + H+ in the cytosol. (S)-malate:NAD+ oxidoreductase (EC 1.1.1.299, 1.1.1.37), encoded by WP_013160603.1.
- H2O + Acetyl-CoA + Oxaloacetate → CoA + H+ + Citrate in the cytosol. acetyl-CoA:oxaloacetate C-acetyltransferase (thioester-hydrolysing) (EC 2.3.3.1, 2.3.3.16, 2.3.3.3), encoded by WP_044635867.1 or WP_013162218.1.
- Citrate ⇌ H2O + cis-Aconitate in the cytosol. citrate hydro-lyase (cis-aconitate-forming) (EC 4.2.1.3, 4.2.1.4), encoded by WP_013161149.1.
- Isocitrate ⇌ cis-Aconitate + H2O in the cytosol. isocitrate hydro-lyase (cis-aconitate-forming) (EC 4.2.1.3), encoded by WP_013161149.1.
- L-Malate ⇌ H2O + Fumarate in the cytosol. (S)-malate hydro-lyase (fumarate-forming) (EC 4.2.1.2), encoded by WP_013161495.1.
- Isocitrate + NADP ⇌ NADPH + H+ + Oxalosuccinate in the cytosol. Isocitrate:NADP+ oxidoreductase (decarboxylating) (EC 1.1.1.42), encoded by WP_013160604.1.
- Oxalosuccinate + H+ → CO2 + 2-Oxoglutarate in the cytosol. oxalosuccinate carboxy-lyase (2-oxoglutarate-forming) (EC 1.1.1.42, 4.1.1.-), encoded by WP_013160604.1.
- 2-Oxoglutarate + TPP + H+ → CO2 + 3-Carboxy-1-hydroxypropyl-ThPP in the cytosol. 2-Oxoglutarate:Thiamin diphosphate 2-oxidoreductase(decarboxylating (EC 1.2.4.2), encoded by WP_060762280.1.
- 3-Carboxy-1-hydroxypropyl-ThPP + Lipoamide ⇌ S-Succinyldihydrolipoamide + TPP in the cytosol. 3-Carboxy-1-hydroxypropyl-ThPP:lipoamde (EC 1.2.4.2), encoded by WP_060762280.1.
- Succinyl-CoA + Dihydrolipoamide ⇌ CoA + S-Succinyldihydrolipoamide in the cytosol. succinyl-CoA:enzyme N6-(dihydrolipoyl)lysine S-succinyltransferase (EC 2.3.1.61), encoded by WP_060762280.1.
- CoA + 2-Oxoglutarate + 2 Oxidizedferredoxin → CO2 + H+ + Succinyl-CoA + 2 Reducedferredoxin in the cytosol. 2-oxoglutarate:ferredoxin oxidoreductase (decarboxylating) (EC 1.2.7.3), encoded by WP_230954071.1 or WP_013160456.1 or WP_230954071.1.